A KEGG organism pathway
Organism: Verrucomicrobia bacterium IMCC26134 (Prokaryotes > Bacteria > Verrucomicrobiota > unclassified Verrucomicrobia)
Projected from a reference pathway through KEGG orthologs, so not all of it need apply to this organism.

## Reaction sequence 1 (genes listed for only part of it)
Step 1: Propanoyl-CoA => (S)-Methylmalonyl-CoA. Reaction R01859. No gene is listed for this step.
Step 2: (S)-Methylmalonyl-CoA <=> (R)-Methylmalonyl-CoA. (R)-Methylmalonyl-CoA <=> (S)-Methylmalonyl-CoA (R02765, EC 5.1.99.1). Catalysed by methylmalonyl-CoA/ethylmalonyl-CoA epimerase: IMCC26134_02925.
Step 3: (R)-Methylmalonyl-CoA <=> Succinyl-CoA (R00833, EC 5.4.99.2). Catalysed by methylmalonyl-CoA mutase: IMCC26134_02930, IMCC26134_02935.

## Further reactions
- L-Leucine <=> 4-Methyl-2-oxopentanoate. L-Leucine + 2-Oxoglutarate <=> 4-Methyl-2-oxopentanoate + L-Glutamate (R01090, EC 2.6.1.42). Catalysed by branched-chain amino acid aminotransferase: IMCC26134_02450, IMCC26134_05485, IMCC26134_10875.
- 4-Methyl-2-oxopentanoate + Thiamin diphosphate => 3-Methyl-1-hydroxybutyl-ThPP. 4-Methyl-2-oxopentanoate + Thiamin diphosphate <=> 3-Methyl-1-hydroxybutyl-ThPP + CO2 (R07601, EC 1.2.4.4). Catalysed by 2-oxoisovalerate dehydrogenase E1 component: IMCC26134_03420.
- 3-Methyl-1-hydroxybutyl-ThPP + Enzyme N6-(lipoyl)lysine <=> [Dihydrolipoyllysine-residue (2-methylpropanoyl)transferase] S-(3-methylbutanoyl)dihydrolipoyllysine + Thiamin diphosphate (R07602, EC 1.2.4.4). Catalysed by 2-oxoisovalerate dehydrogenase E1 component: IMCC26134_03420.
- Enzyme N6-(dihydrolipoyl)lysine => Enzyme N6-(lipoyl)lysine. Enzyme N6-(dihydrolipoyl)lysine + NAD+ <=> Enzyme N6-(lipoyl)lysine + NADH + H+ (R07618, EC 1.8.1.4). Catalysed by dihydrolipoyl dehydrogenase: IMCC26134_03360, IMCC26134_07630.
- 3-Methyl-2-oxobutanoic acid + Thiamin diphosphate => 2-Methyl-1-hydroxypropyl-ThPP. 3-Methyl-2-oxobutanoic acid + Thiamin diphosphate <=> 2-Methyl-1-hydroxypropyl-ThPP + CO2 (R07599, EC 1.2.4.4). Catalysed by 2-oxoisovalerate dehydrogenase E1 component: IMCC26134_03420.
- 2-Methyl-1-hydroxypropyl-ThPP + Enzyme N6-(lipoyl)lysine <=> [Dihydrolipoyllysine-residue (2-methylpropanoyl)transferase] S-(2-methylpropanoyl)dihydrolipoyllysine + Thiamin diphosphate (R07600, EC 1.2.4.4). Catalysed by 2-oxoisovalerate dehydrogenase E1 component: IMCC26134_03420.
- (S)-3-Methyl-2-oxopentanoic acid + Thiamin diphosphate => 2-Methyl-1-hydroxybutyl-ThPP. (S)-3-Methyl-2-oxopentanoic acid + Thiamin diphosphate <=> 2-Methyl-1-hydroxybutyl-ThPP + CO2 (R07603, EC 1.2.4.4). Catalysed by 2-oxoisovalerate dehydrogenase E1 component: IMCC26134_03420.
- Enzyme N6-(lipoyl)lysine + 2-Methyl-1-hydroxybutyl-ThPP => [Dihydrolipoyllysine-residue (2-methylpropanoyl)transferase] S-(2-methylbutanoyl)dihydrolipoyllysine + Thiamin diphosphate. 2-Methyl-1-hydroxybutyl-ThPP + Enzyme N6-(lipoyl)lysine <=> [Dihydrolipoyllysine-residue (2-methylpropanoyl)transferase] S-(2-methylbutanoyl)dihydrolipoyllysine + Thiamin diphosphate (R07604, EC 1.2.4.4). Catalysed by 2-oxoisovalerate dehydrogenase E1 component: IMCC26134_03420.
- (S)-Methylmalonate semialdehyde => Methylmalonate. (S)-Methylmalonate semialdehyde + NAD+ + H2O <=> Methylmalonate + NADH + H+ (R03869, EC 1.2.1.3). Catalysed by aldehyde dehydrogenase (NAD+): IMCC26134_07935.
- L-Valine <=> 3-Methyl-2-oxobutanoic acid. L-Valine + 2-Oxoglutarate <=> 3-Methyl-2-oxobutanoic acid + L-Glutamate (R01214, EC 2.6.1.42). Catalysed by branched-chain amino acid aminotransferase: IMCC26134_02450, IMCC26134_05485, IMCC26134_10875.
- L-Isoleucine <=> (S)-3-Methyl-2-oxopentanoic acid. L-Isoleucine + 2-Oxoglutarate <=> (S)-3-Methyl-2-oxopentanoic acid + L-Glutamate (R02199, EC 2.6.1.42). Catalysed by branched-chain amino acid aminotransferase: IMCC26134_02450, IMCC26134_05485, IMCC26134_10875.

This pathway is Valine, leucine and isoleucine degradation - Verrucomicrobia bacterium IMCC26134.
KEGG pathway vba00280
Class: Metabolism > Amino acid metabolism
